Transport in an organism or community that the file does not name
Subsystem of SRR9205748.asm1 (Gibbons-Lab/2021_microbiome_course_data), a genome-scale metabolic model of an organism or community that the file does not name. It holds 158 reactions and 90 genes.
The model file names no subsystems; reactions are grouped by the subsystem or pathway that their identifiers have in BiGG, VMH, KEGG or MetaCyc, so a group may be only a fragment of its pathway.

reaction | equation | compartment | EC | gene rule | PMID
2 Phosphoglycolate transport inout via proton symport | 2-Phosphoglycolate [extracellular space] + H+ [extracellular space] ⇌ 2-Phosphoglycolate [cytosol] + H+ [cytosol] | several | - | - | -
3 methylbutanoic acid transport H symport | 3 methylbutanoic acid [cytosol] + H+ [cytosol] ⇌ 3 methylbutanoic acid [extracellular space] + H+ [extracellular space] | several | - | - | -
Trans-4-Hydroxy-L-proline transport (transport mechanism unknown - evidence from biolog data) | Trans 4 Hydroxy L proline [extracellular space] ⇌ Trans 4 Hydroxy L proline [cytosol] | several | - | - | -
5 Methylthio D ribose transport inout via proton symport | 5-Methylthio-D-ribose [extracellular space] + H+ [extracellular space] → 5-Methylthio-D-ribose [cytosol] + H+ [cytosol] | several | - | - | -
Dipeptide transport via ABC system ala-gln | Ala-Gln [extracellular space] + ATP [cytosol] + H2O [cytosol] → ADP [cytosol] + Ala-Gln [cytosol] + H+ [cytosol] + Phosphate [cytosol] | several | - | k141_57_176 | -
Dipeptide transport via ABC system ala-gly | L-alanylglycine [extracellular space] + ATP [cytosol] + H2O [cytosol] → ADP [cytosol] + L-alanylglycine [cytosol] + H+ [cytosol] + Phosphate [cytosol] | several | - | k141_57_176 | -
Dipeptide transport via ABC system ala-his | Ala-His [extracellular space] + ATP [cytosol] + H2O [cytosol] → ADP [cytosol] + Ala-His [cytosol] + H+ [cytosol] + Phosphate [cytosol] | several | - | k141_57_176 | -
Dipeptide transport via ABC system ala-leu | Ala-Leu [extracellular space] + ATP [cytosol] + H2O [cytosol] → ADP [cytosol] + Ala-Leu [cytosol] + H+ [cytosol] + Phosphate [cytosol] | several | - | k141_57_176 | -
Dipeptide transport via ABC system ala-thr | Ala-L-Thr-L [extracellular space] + ATP [cytosol] + H2O [cytosol] → ADP [cytosol] + Ala-L-Thr-L [cytosol] + H+ [cytosol] + Phosphate [cytosol] | several | - | k141_57_176 | -
L-alanine transport via ABC system | L-Alanine [extracellular space] + ATP [cytosol] + H2O [cytosol] → ADP [cytosol] + L-Alanine [cytosol] + H+ [cytosol] + Phosphate [cytosol] | several | - | k141_102_20 or k141_44_6 or k141_64_288 or k141_84_63 | -
L-arabinose transport via proton symport | L-Arabinose [extracellular space] + H+ [extracellular space] → L-Arabinose [cytosol] + H+ [cytosol] | several | - | k141_2_133 or k141_58_34 | -
L asparagine reversible transport via proton symport | L-Asparagine [extracellular space] + H+ [extracellular space] → L-Asparagine [cytosol] + H+ [cytosol] | several | - | k141_2_379 | -
L-aspartate transport via ABC system | L-Aspartate [extracellular space] + ATP [cytosol] + H2O [cytosol] → ADP [cytosol] + L-Aspartate [cytosol] + H+ [cytosol] + Phosphate [cytosol] | several | 3.6.3.21 | k141_102_20 or k141_64_288 or k141_84_63 | -
L aspartate reversible transport via proton symport | L-Aspartate [extracellular space] + H+ [extracellular space] → L-Aspartate [cytosol] + H+ [cytosol] | several | - | k141_2_379 | -
Biotin ABC transporter | ATP [cytosol] + Biotin [extracellular space] + H2O [cytosol] → ADP [cytosol] + Biotin [cytosol] + H+ [cytosol] + Phosphate [cytosol] | several | - | k141_38_19 | -
Calcium efflux  via ABC system | ATP [cytosol] + Calcium [cytosol] + H2O [cytosol] → ADP [cytosol] + Calcium [extracellular space] + H+ [cytosol] + Phosphate [cytosol] | several | 3.6.3.8 | k141_84_93 | -
Cadmium transport out via ABC system | ATP [cytosol] + Cadmium [cytosol] + H2O [cytosol] → ADP [cytosol] + Cadmium [extracellular space] + H+ [cytosol] + Phosphate [cytosol] | several | 3.6.3.3, 3.6.3.46 | k141_81_106 or k141_84_78 | -
Choline transport via ABC system | ATP [cytosol] + Choline [extracellular space] + H2O [cytosol] → ADP [cytosol] + Choline [cytosol] + H+ [cytosol] + Phosphate [cytosol] | several | - | k141_40_85 or (k141_40_85 and k141_65_21) | -
Choline sulfate transport in via ABC system | ATP [cytosol] + Choline sulfate [extracellular space] + H2O [cytosol] → ADP [cytosol] + Choline sulfate [cytosol] + H+ [cytosol] + Phosphate [cytosol] | several | - | k141_40_85 | -
COAt | CoA [extracellular space] ⇌ CoA [cytosol] | several | - | - | -
L-carnitine transport via ABC system | ATP [cytosol] + L-Carnitine [extracellular space] + H2O [cytosol] → ADP [cytosol] + L-Carnitine [cytosol] + H+ [cytosol] + Phosphate [cytosol] | several | - | k141_40_85 | -
L-cysteine transport via ABC system | ATP [cytosol] + L-Cysteine [extracellular space] + H2O [cytosol] → ADP [cytosol] + L-Cysteine [cytosol] + H+ [cytosol] + Phosphate [cytosol] | several | 3.6.3.21 | k141_102_20 or k141_64_288 or k141_84_63 | -
Major Facilitator(MFS) TCDB:2.A.1.14.6 | Chloride [extracellular space] ⇌ Chloride [cytosol] | several | - | k141_44_138 | -
D-alanine transport via proton symport | D-Alanine [extracellular space] + H+ [extracellular space] → D-Alanine [cytosol] + H+ [cytosol] | several | - | k141_70_39 | -
Dodecanoate transport via proton symport | Dodecanoate (n-C12:0) [periplasm] + H+ [periplasm] → Dodecanoate (n-C12:0) [cytosol] + H+ [cytosol] | several | - | - | -
Dipeptide transport via ABC system  ala asp | Ala L asp L [extracellular space] + ATP [cytosol] + H2O [cytosol] → ADP [cytosol] + Ala L asp L [cytosol] + H+ [cytosol] + Phosphate [cytosol] | several | - | k141_57_176 | -
Dipeptide transport via ABC system  gly glu | ATP [cytosol] + Gly glu L [extracellular space] + H2O [cytosol] → ADP [cytosol] + Gly glu L [cytosol] + H+ [cytosol] + Phosphate [cytosol] | several | - | k141_57_176 | -
Dipeptide transport via ABC system  met ala | ATP [cytosol] + H2O [cytosol] + Met L ala L C8H16N2O3S [extracellular space] → ADP [cytosol] + H+ [cytosol] + Met L ala L C8H16N2O3S [cytosol] + Phosphate [cytosol] | several | - | k141_57_176 | -
Dipeptide transport via ABC system  gly asp | ATP [cytosol] + Gly asp L [extracellular space] + H2O [cytosol] → ADP [cytosol] + Gly asp L [cytosol] + H+ [cytosol] + Phosphate [cytosol] | several | - | k141_57_176 | -
Dipeptide transport via ABC system  gly pro L | ATP [cytosol] + Gly pro L C7H12N2O3 [extracellular space] + H2O [cytosol] → ADP [cytosol] + Gly pro L C7H12N2O3 [cytosol] + H+ [cytosol] + Phosphate [cytosol] | several | - | k141_57_176 | -
Dipeptide transport via ABC system  cgly | ATP [cytosol] + Cys Gly [extracellular space] + H2O [cytosol] → ADP [cytosol] + Cys Gly [cytosol] + H+ [cytosol] + Phosphate [cytosol] | several | - | k141_57_176 | -
Dipeptide transport via ABC system  ala glu | Ala L glu L [extracellular space] + ATP [cytosol] + H2O [cytosol] → ADP [cytosol] + Ala L glu L [cytosol] + H+ [cytosol] + Phosphate [cytosol] | several | - | k141_57_176 | -
Dipeptide transport via ABC system  gly asn | ATP [cytosol] + Gly asn L [extracellular space] + H2O [cytosol] → ADP [cytosol] + Gly asn L [cytosol] + H+ [cytosol] + Phosphate [cytosol] | several | - | k141_57_176 | -
5-Deoxy-D-ribose transport by diffusion | 5'-deoxyribose [cytosol] → 5'-deoxyribose [extracellular space] | several | - | - | -
D-serine transport via proton symport | H+ [extracellular space] + D-Serine [extracellular space] → H+ [cytosol] + D-Serine [cytosol] | several | - | k141_70_39 | -
1-deoxy-d-xyluose transport | 1-deoxy-D-xylulose [extracellular space] ⇌ 1-deoxy-D-xylulose [periplasm] | several | - | - | -
Iron (II) transport via ABC system | ATP [cytosol] + Fe2+ [extracellular space] + H2O [cytosol] → ADP [cytosol] + Fe2+ [cytosol] + H+ [cytosol] + Phosphate [cytosol] | several | - | k141_110_149 or k141_110_82 or k141_58_233 or (k141_103_14 and k141_58_233) | -
Iron (III) transport via ABC system | ATP [cytosol] + Iron (Fe3+) [extracellular space] + H2O [cytosol] → ADP [cytosol] + Iron (Fe3+) [cytosol] + H+ [cytosol] + Phosphate [cytosol] | several | 3.6.3.30 | k141_102_20 or k141_103_13 or k141_53_24 or k141_57_11 or k141_58_233 or k141_58_234 or (k141_102_20 and k141_58_234) or (k141_103_13 and k141_58_234) or (k141_53_24 and k141_58_234) or (k141_58_233 and k141_58_234) | -
Iron  III  dicitrate transport via ABC system | ATP [cytosol] + 2 Citrate [extracellular space] + Iron (Fe3+) [extracellular space] + H2O [cytosol] → ADP [cytosol] + 2 Citrate [cytosol] + Iron (Fe3+) [cytosol] + H+ [cytosol] + Phosphate [cytosol] | several | - | k141_57_57 or (k141_103_14 and k141_53_24) or (k141_103_14 and k141_58_233) or (k141_53_24 and k141_58_234) or (k141_58_233 and k141_58_234) | -
D-fructose transport in via proton symport (periplasm) | D-Fructose [periplasm] + H+ [periplasm] → D-Fructose [cytosol] + H+ [cytosol] | several | - | k141_102_143 | -
D-galactonate transport via proton symport, reversible | D-Galactonate [extracellular space] + H+ [extracellular space] → D-Galactonate [cytosol] + H+ [cytosol] | several | - | k141_52_69 | -
Galactarate transport in via proton symport | D Galactarate [extracellular space] + H+ [extracellular space] → D Galactarate [cytosol] + H+ [cytosol] | several | - | - | -
Galactitol transport via PEP:Pyr PTS | Galactitol [extracellular space] + Phosphoenolpyruvate [cytosol] → Galactitol 1-phosphate [cytosol] + Pyruvate [cytosol] | several | - | k141_44_265 | -
Galactose transport via PTS | D-Galactose [extracellular space] + Phosphoenolpyruvate [cytosol] ⇌ D-Galactose 6-phosphate [cytosol] + Pyruvate [cytosol] | several | - | - | -
D-galacturonate transport via proton symport, reversible | D-Galacturonate [extracellular space] + H+ [extracellular space] → D-Galacturonate [cytosol] + H+ [cytosol] | several | - | k141_44_262 or k141_52_69 | -
D galactose transport in via proton symport | D-Galactose [extracellular space] + H+ [extracellular space] → D-Galactose [cytosol] + H+ [cytosol] | several | - | k141_110_78 or k141_58_34 or k141_64_236 | -
D gluconate transport via proton symport | D Gluconate [extracellular space] + H+ [extracellular space] → D Gluconate [cytosol] + H+ [cytosol] | several | - | - | -
D-gluconate transport via proton symport, reversible | D-Gluconate [extracellular space] + H+ [extracellular space] → D-Gluconate [cytosol] + H+ [cytosol] | several | - | k141_2_283 | -
D-glucuronate transport via proton symport, reversible | D-Glucuronate [extracellular space] + H+ [extracellular space] → D-Glucuronate [cytosol] + H+ [cytosol] | several | - | k141_44_262 or k141_52_69 | -
L-glutamine transport via ABC system | ATP [cytosol] + L-Glutamine [extracellular space] + H2O [cytosol] → ADP [cytosol] + L-Glutamine [cytosol] + H+ [cytosol] + Phosphate [cytosol] | several | 3.6.3.21 | k141_102_20 or k141_57_293 or k141_64_288 or k141_65_145 or k141_65_21 or k141_84_63 | -
Glucan transport via ATP transporter | ATP [cytosol] + Beta-1,3/1,4-glucan (Barley, n=6, Glc beta1->3,4 Glc) [extracellular space] + H2O [cytosol] → ADP [cytosol] + Beta-1,3/1,4-glucan (Barley, n=6, Glc beta1->3,4 Glc) [cytosol] + H+ [cytosol] + Phosphate [cytosol] | several | - | - | -
Glucan transport via ATP transporter | ATP [cytosol] + Beta-1,3/1,4-glucan (Barley, n=4, Glc beta1->3,4 Glc) [extracellular space] + H2O [cytosol] → ADP [cytosol] + Beta-1,3/1,4-glucan (Barley, n=4, Glc beta1->3,4 Glc) [cytosol] + H+ [cytosol] + Phosphate [cytosol] | several | - | - | -
L-glutamate transport via ABC system | ATP [cytosol] + L-Glutamate [extracellular space] + H2O [cytosol] → ADP [cytosol] + L-Glutamate [cytosol] + H+ [cytosol] + Phosphate [cytosol] | several | 3.6.3.21 | k141_102_20 or k141_57_293 or k141_64_288 or k141_84_63 | -
Glycerol 3 phosphate transport in via proton symport | Glycerol 3-phosphate [extracellular space] + H+ [extracellular space] → Glycerol 3-phosphate [cytosol] + H+ [cytosol] | several | - | k141_64_320 | -
Glycine betaine transport via ABC system | ATP [cytosol] + Glycine betaine [extracellular space] + H2O [cytosol] → ADP [cytosol] + Glycine betaine [cytosol] + H+ [cytosol] + Phosphate [cytosol] | several | - | k141_40_85 or (k141_40_85 and k141_40_86) or (k141_40_85 and k141_65_21) or (k141_40_85 and k141_40_86 and k141_40_87) | -
Glycerol-3-phosphate : phosphate antiporter | Glycerol 3-phosphate [extracellular space] + Phosphate [cytosol] → Glycerol 3-phosphate [cytosol] + Phosphate [extracellular space] | several | - | k141_64_320 | -
Gly-Cys ABC transporters | ATP [cytosol] + Gly-Cys [extracellular space] + H2O [cytosol] → ADP [cytosol] + Gly-Cys [cytosol] + Phosphate [cytosol] | several | - | k141_57_176 | -
Dipeptide transport via ABC system gly-gln | ATP [cytosol] + Gly-Gln [extracellular space] + H2O [cytosol] → ADP [cytosol] + Gly-Gln [cytosol] + H+ [cytosol] + Phosphate [cytosol] | several | - | k141_57_176 | -
Tripeptide transport | ATP [cytosol] + Glycine-glycine-glutamine tripeptide [extracellular space] + H2O [cytosol] → ADP [cytosol] + Glycine-glycine-glutamine tripeptide [cytosol] + H+ [cytosol] + Phosphate [cytosol] | several | - | k141_57_176 | -
Gly-Leu ABC transporters | ATP [cytosol] + Gly-Leu [extracellular space] + H2O [cytosol] → ADP [cytosol] + Gly-Leu [cytosol] + Phosphate [cytosol] | several | - | k141_57_176 | -
Dipeptide transport via ABC system gly-met | ATP [cytosol] + Gly-Met [extracellular space] + H2O [cytosol] → ADP [cytosol] + Gly-Met [cytosol] + H+ [cytosol] + Phosphate [cytosol] | several | - | k141_57_176 | -
Gly-Phe ABC transporters | ATP [cytosol] + Gly-Phe [extracellular space] + H2O [cytosol] → ADP [cytosol] + Gly-Phe [cytosol] + Phosphate [cytosol] | several | - | k141_57_176 | -
Gly-Try ABC transporters | ATP [cytosol] + Gly-Tyr [extracellular space] + H2O [cytosol] → ADP [cytosol] + Gly-Tyr [cytosol] + Phosphate [cytosol] | several | - | k141_57_176 | -
Glycine transport via ABC system | ATP [cytosol] + Glycine [periplasm] + H2O [cytosol] → ADP [cytosol] + Glycine [cytosol] + H+ [cytosol] + Phosphate [cytosol] | several | - | k141_5_136 or k141_84_63 | -
Glutathione transport | ATP [cytosol] + Reduced glutathione [extracellular space] + H2O [cytosol] → ADP [cytosol] + Reduced glutathione [cytosol] + H+ [cytosol] + Phosphate [cytosol] | several | - | k141_64_288 | -
H2s transport (diffusion) | Hydrogen sulfide [cytosol] ⇌ Hydrogen sulfide [extracellular space] | several | - | none (spontaneous) | -
Bicarbonate transport via ABC | ATP [cytosol] + H2O [cytosol] + Bicarbonate [extracellular space] → ADP [cytosol] + H+ [cytosol] + Bicarbonate [cytosol] + Phosphate [cytosol] | several | - | k141_110_82 | -
Heme transport via ABC system | ATP [cytosol] + H2O [cytosol] + Protoheme [extracellular space] → ADP [cytosol] + H+ [cytosol] + Protoheme [cytosol] + Phosphate [cytosol] | several | 3.6.3.41 | k141_103_14 | -
L-histidine transport via ABC system | ATP [cytosol] + H2O [cytosol] + L-Histidine [extracellular space] → ADP [cytosol] + H+ [cytosol] + L-Histidine [cytosol] + Phosphate [cytosol] | several | 3.6.3.21 | k141_102_20 or k141_44_8 or k141_64_288 or k141_84_63 | -
Hydroxymethl pyrimidine phosphate ABC transport | 4-Amino-5-hydroxymethyl-2-methylpyrimidine [extracellular space] + ATP [cytosol] + H2O [cytosol] → 4-Amino-5-hydroxymethyl-2-methylpyrimidine [cytosol] + ADP [cytosol] + H+ [cytosol] + Phosphate [cytosol] | several | - | k141_110_8 | -
Na+/succinate symporter | Sodium [extracellular space] + Succinate [extracellular space] → Sodium [cytosol] + Succinate [cytosol] | several | - | k141_57_93 | -
Ydroxyphenylacetate transport in via proton symporter | 4-Hydroxyphenylacetate [extracellular space] + H+ [extracellular space] → 4-Hydroxyphenylacetate [cytosol] + H+ [cytosol] | several | - | - | -
L-isoleucine transport via ABC system | ATP [cytosol] + H2O [cytosol] + L-Isoleucine [extracellular space] → ADP [cytosol] + H+ [cytosol] + L-Isoleucine [cytosol] + Phosphate [cytosol] | several | - | k141_102_20 or k141_44_6 or k141_64_288 or k141_84_63 | -
Inositol transport in via ABC transport | ATP [cytosol] + H2O [cytosol] + Myo-Inositol [extracellular space] → ADP [cytosol] + H+ [cytosol] + Myo-Inositol [cytosol] + Phosphate [cytosol] | several | - | k141_68_29 | -
Inositol transport in via proton symport | H+ [extracellular space] + Myo-Inositol [extracellular space] → H+ [cytosol] + Myo-Inositol [cytosol] | several | - | k141_58_34 or k141_5_99 | -
Cysteate transport via ABC system | L-Cysteate [extracellular space] + ATP [cytosol] + H2O [cytosol] → L-Cysteate [cytosol] + ADP [cytosol] + H+ [cytosol] + Phosphate [cytosol] | several | - | k141_81_52 | -
L-leucine transport via ABC system | ATP [cytosol] + H2O [cytosol] + L-Leucine [extracellular space] → ADP [cytosol] + H+ [cytosol] + L-Leucine [cytosol] + Phosphate [cytosol] | several | - | k141_102_20 or k141_44_6 or k141_64_288 or k141_84_63 | -
Lipoate transport via proton symport | H+ [extracellular space] + Lipoate [extracellular space] → H+ [cytosol] + Lipoate [cytosol] | several | - | k141_18_30 | -
Laminoribiose transport via ABC-transporter | ATP [cytosol] + H2O [cytosol] + Laminaribiose [extracellular space] → ADP [cytosol] + H+ [cytosol] + Laminaribiose [cytosol] + Phosphate [cytosol] | several | - | - | -
Tripeptide transport | ATP [cytosol] + H2O [cytosol] + Lysine-glutamine-glycine tripeptide [extracellular space] → ADP [cytosol] + H+ [cytosol] + Lysine-glutamine-glycine tripeptide [cytosol] + Phosphate [cytosol] | several | - | k141_57_176 | -
D-Malate transport (transport mechanism unknown - evidence from biolog data) | D-Malate [extracellular space] ⇌ D-Malate [cytosol] | several | - | - | -
L malate reversible transport via proton symport | H+ [extracellular space] + L-Malate [extracellular space] → H+ [cytosol] + L-Malate [cytosol] | several | - | k141_2_379 | -
Namalate symporter | L-Malate [extracellular space] + Sodium [extracellular space] → L-Malate [cytosol] + Sodium [cytosol] | several | - | k141_57_93 | -
Mannotetraose transport via ABC transporter | ATP [cytosol] + H2O [cytosol] + Mannotetraose [extracellular space] → ADP [cytosol] + H+ [cytosol] + Mannotetraose [cytosol] + Phosphate [cytosol] | several | - | - | -
L methionine R oxide transport via ABC system | ATP [cytosol] + H2O [cytosol] + L methionine R oxide [extracellular space] → ADP [cytosol] + H+ [cytosol] + L methionine R oxide [cytosol] + Phosphate [cytosol] | several | - | k141_40_85 | -
L methionine S oxide transport via ABC system | ATP [cytosol] + H2O [cytosol] + L Methionine S oxide [extracellular space] → ADP [cytosol] + H+ [cytosol] + L Methionine S oxide [cytosol] + Phosphate [cytosol] | several | - | k141_40_85 | -
L-methionine transport via ABC system | ATP [cytosol] + H2O [cytosol] + L-Methionine [extracellular space] → ADP [cytosol] + H+ [cytosol] + L-Methionine [cytosol] + Phosphate [cytosol] | several | - | k141_102_20 or k141_40_85 or k141_50_10 or k141_64_288 or k141_65_21 or k141_84_63 | -
Na+/fumarate symporter | Fumarate [extracellular space] + Sodium [extracellular space] → Fumarate [cytosol] + Sodium [cytosol] | several | - | k141_57_93 | -
Methanesulfonate transport via ABC system | ATP [cytosol] + H2O [cytosol] + Methanesulfonate [extracellular space] → ADP [cytosol] + H+ [cytosol] + Methanesulfonate [cytosol] + Phosphate [cytosol] | several | - | k141_81_52 | -
NADH: quinone oxidoreductas, NQR-type | 4 H+ [cytosol] + Sodium [cytosol] + NADH [cytosol] + Ubiquinone-8 [cytosol] → 3 H+ [periplasm] + Sodium [periplasm] + NAD+ [cytosol] + Ubiquinol-8 [cytosol] | several | - | k141_81_83 and k141_81_85 and k141_81_86 and k141_81_87 | -
Potassium/sodium symport system (periplasm) | Potassium [periplasm] + Sodium [periplasm] → Potassium [cytosol] + Sodium [cytosol] | several | - | k141_71_16 | -
Potassium transport via uniport (facilitated diffusion) | Potassium [extracellular space] ⇌ Potassium [cytosol] | several | - | k141_70_46 | -
NAKtr | Potassium [cytosol] + Sodium [extracellular space] → Potassium [extracellular space] + Sodium [cytosol] | several | - | k141_71_47 | -
Potassium ABC transporter | ATP [cytosol] + H2O [cytosol] + Potassium [extracellular space] → ADP [cytosol] + H+ [cytosol] + Potassium [cytosol] + Phosphate [cytosol] | several | 3.6.3.10, 3.6.3.12 | k141_5_76 or k141_76_16 or k141_76_17 or (k141_76_15 and k141_76_16 and k141_76_17) | -
Sodium proton antiporter (H:NA is 2) | 2 H+ [extracellular space] + Sodium [cytosol] → 2 H+ [cytosol] + Sodium [extracellular space] | several | - | k141_44_223 or k141_64_286 or (k141_64_286 and k141_90_87) | -
Ammonia ireversible transport (periplasm) | H+ [periplasm] + Ammonium [periplasm] → H+ [cytosol] + Ammonium [cytosol] | several | - | k141_57_100 | -
Octadecenoate transport via proton symport | H+ [periplasm] + Octadecenoate (n-C18:1) [periplasm] → H+ [cytosol] + Octadecenoate (n-C18:1) [cytosol] | several | - | - | -
OXAt_1 | Oxalate [extracellular space] ⇌ Oxalate [cytosol] | several | - | - | -
PIMEtr | Pimelate [extracellular space] → Pimelate [cytosol] | several | - | - | -
Phosphate transport via ABC system | ATP [cytosol] + H2O [cytosol] + Phosphate [extracellular space] → ADP [cytosol] + H+ [cytosol] + 2 Phosphate [cytosol] | several | 3.6.3.27 | k141_109_14 or k141_109_15 or k141_109_16 or k141_109_17 or k141_71_46 or (k141_109_14 and k141_109_15) or (k141_109_14 and k141_109_16) or (k141_109_14 and k141_109_15 and k141_109_16) or (k141_109_14 and k141_109_15 and k141_109_17) or (k141_109_14 and k141_109_16 and k141_109_17) or (k141_109_14 and k141_109_15 and k141_109_16 and k141_109_17) | -
Phosphate transport in/out via three Na+ symporter | 3 Sodium [extracellular space] + Phosphate [extracellular space] → 3 Sodium [cytosol] + Phosphate [cytosol] | several | - | k141_84_89 | -
Inorganic diphosphatase (sodium translocation) | H2O [cytosol] + Sodium [cytosol] + Diphosphate [cytosol] → H+ [cytosol] + Sodium [extracellular space] + 2 Phosphate [cytosol] | several | - | k141_64_75 | -
Propanoyl phosphate transport (transport mechanism unknown - evidence from biolog data) | Propanoyl phosphate [extracellular space] ⇌ Propanoyl phosphate [cytosol] | several | - | - | -
Diphosphate transport in via ABC system | ATP [cytosol] + H2O [cytosol] + Diphosphate [extracellular space] → ADP [cytosol] + H+ [cytosol] + Phosphate [cytosol] + Diphosphate [cytosol] | several | - | k141_109_14 and k141_109_16 and k141_109_17 | -
Diphosphate transporter, | H+ [extracellular space] + Diphosphate [extracellular space] → H+ [cytosol] + Diphosphate [cytosol] | several | - | k141_71_46 | -
L-proline transport via ABC system | ATP [cytosol] + H2O [cytosol] + L-Proline [extracellular space] → ADP [cytosol] + H+ [cytosol] + Phosphate [cytosol] + L-Proline [cytosol] | several | - | k141_102_20 or k141_64_288 or k141_84_63 or (k141_40_85 and k141_40_86) or (k141_40_85 and k141_40_86 and k141_40_87) | -
Putrescine transport via ABC system | ATP [cytosol] + H2O [cytosol] + Putrescine [extracellular space] → ADP [cytosol] + H+ [cytosol] + Phosphate [cytosol] + Putrescine [cytosol] | several | 3.6.3.31 | k141_57_11 or (k141_57_11 and k141_57_12) or (k141_57_11 and k141_57_13) or (k141_57_11 and k141_57_12 and k141_57_13) or (k141_57_11 and k141_57_12 and k141_57_13 and k141_57_14) | -
Agmatine/putrescine antiporter (periplasm) | Agmatine [periplasm] + Putrescine [cytosol] ⇌ Agmatine [cytosol] + Putrescine [periplasm] | several | - | - | -
Raffinose transport in via proton symport | H+ [extracellular space] + Raffinose [extracellular space] → H+ [cytosol] + Raffinose [cytosol] | several | - | - | -
Riboflavin transport in via proton symport | H+ [extracellular space] + Riboflavin C17H20N4O6 [extracellular space] → H+ [cytosol] + Riboflavin C17H20N4O6 [cytosol] | several | - | k141_38_19 | -
SALCt | Salicylate [extracellular space] ⇌ Salicylate [cytosol] | several | - | - | -
Tripeptide transport | ATP [cytosol] + H2O [cytosol] + Serine-glutamine-glycine tripeptide [extracellular space] → ADP [cytosol] + H+ [cytosol] + Phosphate [cytosol] + Serine-glutamine-glycine tripeptide [cytosol] | several | - | k141_57_176 | -
L-serine transport via ABC system (periplasm) | ATP [cytosol] + H2O [cytosol] + L-Serine [periplasm] → ADP [cytosol] + H+ [cytosol] + Phosphate [cytosol] + L-Serine [cytosol] | several | - | k141_5_136 | -
SKMt2 | H+ [extracellular space] + Shikimate [extracellular space] → H+ [cytosol] + Shikimate [cytosol] | several | - | - | -
Siderophore Mediated Iron Acquisition: Staphyloferrin A transport via ABC | ATP [cytosol] + H2O [cytosol] + Iron bound extracellular staphyloferrin B [extracellular space] → ADP [cytosol] + Fe2+ [cytosol] + H+ [cytosol] + Phosphate [cytosol] + Staphyloferrin B [cytosol] | several | - | k141_58_233 | -
STFRNBt | Staphyloferrin B [cytosol] → Staphyloferrin B [extracellular space] | several | - | - | -
Siderophore Mediated Iron Acquisition: Staphyloferrin B transport via ABC | ATP [cytosol] + H2O [cytosol] + Iron bound extracellular staphyloferrin A [extracellular space] → ADP [cytosol] + Fe2+ [cytosol] + H+ [cytosol] + Phosphate [cytosol] + Staphyloferrin A [cytosol] | several | - | k141_103_14 and k141_58_233 | -
Siderophore Mediated Iron Acquisition: Staphyloferrin A export | ATP [cytosol] + H2O [cytosol] + Staphyloferrin A [cytosol] → ADP [cytosol] + H+ [cytosol] + Phosphate [cytosol] + Staphyloferrin A [extracellular space] | several | - | k141_58_233 | -
Sulfate transport in via proton symport | H+ [extracellular space] + Sulfate [extracellular space] → H+ [cytosol] + Sulfate [cytosol] | several | - | k141_53_110 | -
Spermidine transport via ABC system | ATP [cytosol] + H2O [cytosol] + Spermidine [extracellular space] → ADP [cytosol] + H+ [cytosol] + Phosphate [cytosol] + Spermidine [cytosol] | several | 3.6.3.31 | k141_57_11 or k141_57_13 or (k141_57_11 and k141_57_12) or (k141_57_11 and k141_57_13) or (k141_57_11 and k141_57_12 and k141_57_13) or (k141_57_11 and k141_57_12 and k141_57_13 and k141_57_14) | -
Sulfate transport via ABC system | ATP [cytosol] + H2O [cytosol] + Sulfate [extracellular space] → ADP [cytosol] + H+ [cytosol] + Phosphate [cytosol] + Sulfate [cytosol] | several | 3.6.3.25 | k141_102_20 or k141_44_8 or k141_50_1 or k141_53_110 or k141_58_233 | -
Sulfur diffusion | Sulfur [extracellular space] ⇌ Sulfur [cytosol] | several | - | none (spontaneous) | -
D-tartrate transport (transport mechanism unknown - evidence from biolog data) | D-tartrate [extracellular space] ⇌ D-tartrate [cytosol] | several | - | - | -
Taurine transport via ABC system | ATP [cytosol] + H2O [cytosol] + Taurine [extracellular space] → ADP [cytosol] + H+ [cytosol] + Phosphate [cytosol] + Taurine [cytosol] | several | 3.6.3.36 | k141_81_52 | -
Thiamine transport via ABC system | ATP [cytosol] + H2O [cytosol] + Thiamin [extracellular space] → ADP [cytosol] + H+ [cytosol] + Phosphate [cytosol] + Thiamin [cytosol] | several | - | k141_110_8 | -
Thiosulfate transport via ABC system | ATP [cytosol] + H2O [cytosol] + Thiosulfate [extracellular space] → ADP [cytosol] + H+ [cytosol] + Phosphate [cytosol] + Thiosulfate [cytosol] | several | 3.6.3.25 | k141_58_233 | -
Urate permease | H+ [extracellular space] + Urate [extracellular space] → H+ [cytosol] + Urate [cytosol] | several | - | k141_57_285 or k141_70_36 | -
Uracil transport in via proton symport | H+ [extracellular space] + Uracil [extracellular space] → H+ [cytosol] + Uracil [cytosol] | several | - | k141_57_285 or k141_70_36 | -
L-valine transport via ABC system | ATP [cytosol] + H2O [cytosol] + L-Valine [extracellular space] → ADP [cytosol] + H+ [cytosol] + Phosphate [cytosol] + L-Valine [cytosol] | several | - | k141_102_20 or k141_44_6 or k141_64_288 or k141_84_63 | -
Xanthine transport in via proton symport | H+ [extracellular space] + Xanthine [extracellular space] → H+ [cytosol] + Xanthine [cytosol] | several | - | k141_57_285 or k141_70_36 | -
Xylotriose ABC transport | ATP [cytosol] + H2O [cytosol] + Xylotriose [extracellular space] → ADP [cytosol] + H+ [cytosol] + Phosphate [cytosol] + Xylotriose [cytosol] | several | - | k141_65_159 | -
Oligo-xylan ABC transport | ATP [cytosol] + H2O [cytosol] + Xylan (4 backbone units, 1 glcur side chain) [extracellular space] → ADP [cytosol] + H+ [cytosol] + Phosphate [cytosol] + Xylan (4 backbone units, 1 glcur side chain) [cytosol] | several | - | k141_65_159 | -
Xylobiose ABC transport | ATP [cytosol] + H2O [cytosol] + Xylobiose [extracellular space] → ADP [cytosol] + H+ [cytosol] + Phosphate [cytosol] + Xylobiose [cytosol] | several | - | k141_65_159 | -
D-xylose transport via ABC system | ATP [cytosol] + H2O [cytosol] + D-Xylose [extracellular space] → ADP [cytosol] + H+ [cytosol] + Phosphate [cytosol] + D-Xylose [cytosol] | several | - | k141_57_158 or k141_65_159 | -
D-xylose transport in via proton symport | H+ [extracellular space] + D-Xylose [extracellular space] → H+ [cytosol] + D-Xylose [cytosol] | several | - | k141_102_143 or k141_58_34 | -
Zinc transport via ABC system | ATP [cytosol] + H2O [cytosol] + Zinc [extracellular space] → ADP [cytosol] + H+ [cytosol] + Phosphate [cytosol] + Zinc [cytosol] | several | 3.6.3.5 | k141_53_24 or k141_64_277 or k141_84_78 or (k141_53_24 and k141_58_56) | -
Facilitated diffusion | Folate [extracellular space] → Folate [cytosol] | several | - | k141_38_19 | -
Acetoin transport via ABC system | R Acetoin [extracellular space] + ATP [cytosol] + H2O [cytosol] → R Acetoin [cytosol] + ADP [cytosol] + H+ [cytosol] + Phosphate [cytosol] | several | - | k141_50_10 or (k141_57_293 and k141_68_29) | -
Acetoin efflux  via ABC system | R Acetoin [cytosol] + ATP [cytosol] + H2O [cytosol] → R Acetoin [extracellular space] + ADP [cytosol] + H+ [cytosol] + Phosphate [cytosol] | several | - | k141_57_293 and k141_68_29 | -
Cobalt (Co+2) transport via diffusion (extracellular to cytoplasm) | Co2+ [cytosol] ⇌ Co2+ [extracellular space] | several | - | k141_52_20 or k141_64_78 | -
Cobalt transport via ABC system | ATP [cytosol] + Co2+ [extracellular space] + H2O [cytosol] → ADP [cytosol] + Co2+ [cytosol] + H+ [cytosol] + Phosphate [cytosol] | several | - | k141_38_19 or k141_39_93 or k141_64_277 or k141_81_52 | -
Copper transport via ABC system | ATP [cytosol] + Copper [extracellular space] + H2O [cytosol] → ADP [cytosol] + Copper [cytosol] + H+ [cytosol] + Phosphate [cytosol] | several | 3.6.3.4 | k141_81_106 | -
Copper export via ATPase | ATP [cytosol] + Copper [cytosol] + H2O [cytosol] → ADP [cytosol] + Copper [extracellular space] + H+ [cytosol] + Phosphate [cytosol] | several | 3.6.3.4 | k141_81_106 | -
LACLt2 | L-Lactate [extracellular space] ⇌ L-Lactate [cytosol] | several | - | k141_65_108 | -
Malate HNa lactate antiporter | 2 H+ [extracellular space] + L-Lactate [cytosol] + L-Malate [extracellular space] + Sodium [cytosol] → 2 H+ [cytosol] + L-Lactate [extracellular space] + L-Malate [cytosol] + Sodium [extracellular space] | several | - | k141_90_87 | -
D-methionine transport via ABC system | ATP [cytosol] + H2O [cytosol] + D-Methionine [extracellular space] → ADP [cytosol] + H+ [cytosol] + D-Methionine [cytosol] + Phosphate [cytosol] | several | - | k141_40_85 or k141_50_10 or k141_65_21 or (k141_40_86 and k141_44_8) | -
Methionine antiporter | H+ [extracellular space] + D-Methionine [cytosol] → H+ [cytosol] + D-Methionine [extracellular space] | several | - | k141_57_25 | -
Magnesium transport via ABC system | ATP [cytosol] + H2O [cytosol] + Magnesium [extracellular space] → ADP [cytosol] + H+ [cytosol] + Magnesium [cytosol] + Phosphate [cytosol] | several | 3.6.3.2 | k141_64_78 or k141_68_73 | -
Magnesium transport in/out via permease (no H+) | Magnesium [cytosol] ⇌ Magnesium [extracellular space] | several | - | k141_44_196 or k141_52_20 or k141_64_78 or k141_70_44 | -
Manganese transport via ABC system | ATP [cytosol] + H2O [cytosol] + Manganese [extracellular space] → ADP [cytosol] + H+ [cytosol] + Manganese [cytosol] + Phosphate [cytosol] | several | 3.6.3.35 | k141_110_8 or k141_53_24 or (k141_53_24 and k141_58_56) | -
Mn2t | 2 H+ [extracellular space] + Manganese [cytosol] → 2 H+ [cytosol] + Manganese [extracellular space] | several | - | k141_57_239 | -
Manganese transport in via proton symport | H+ [extracellular space] + Manganese [extracellular space] → H+ [cytosol] + Manganese [cytosol] | several | - | k141_57_239 | -
Molybdate transport via ABC system | ATP [cytosol] + H2O [cytosol] + Molybdate [extracellular space] → ADP [cytosol] + H+ [cytosol] + Molybdate [cytosol] + Phosphate [cytosol] | several | 3.6.3.29 | k141_80_3 or (k141_110_82 and k141_57_13) | -
T06232b | ATP [cytosol] + H2O [cytosol] + Molybdate [cytosol] → ADP [cytosol] + H+ [cytosol] + Molybdate [extracellular space] + Phosphate [cytosol] | several | 3.6.3.29 | k141_110_82 and k141_57_13 | -
Nickel transport via ABC system | ATP [cytosol] + H2O [cytosol] + Nickel [extracellular space] → ADP [cytosol] + H+ [cytosol] + Nickel [cytosol] + Phosphate [cytosol] | several | 3.6.3.24 | k141_84_63 | -
Nickel transport in/out via permease(noH+) | Nickel [cytosol] ⇌ Nickel [extracellular space] | several | - | k141_52_20 | -
D-ribose transport via ABC system | ATP [cytosol] + H2O [cytosol] + D-Ribose [extracellular space] → ADP [cytosol] + H+ [cytosol] + Phosphate [cytosol] + D-Ribose [cytosol] | several | 3.6.3.17 | k141_38_19 or k141_57_158 or k141_64_69 | -
D ribose transport out via ABC system | ATP [cytosol] + H2O [cytosol] + D-Ribose [cytosol] → ADP [cytosol] + H+ [cytosol] + Phosphate [cytosol] + D-Ribose [extracellular space] | several | - | k141_64_69 | -